Alanine and Aspartate Metabolism in an organism or community that the file does not name
Subsystem of SRR9275004.asm1 (Gibbons-Lab/2021_microbiome_course_data), a genome-scale metabolic model of an organism or community that the file does not name. It holds 7 reactions and 12 genes.
The model file names no subsystems; reactions are grouped by the subsystem or pathway that their identifiers have in BiGG, VMH, KEGG or MetaCyc, so a group may be only a fragment of its pathway.

reaction | equation | compartment | EC | gene rule | PMID
ALAR: Alanine racemase | L-Alanine ⇌ D-Alanine | cytosol | 5.1.1.1 | k141_29_67 or k141_33_78 | -
ALATA_L: L-alanine transaminase | 2-Oxoglutarate + L-Alanine ⇌ L-Glutamate + Pyruvate | cytosol | 2.6.1.2 | k141_15_78 or k141_19_51 or k141_49_25 or k141_64_40 | -
ASPTA: Aspartate transaminase | 2-Oxoglutarate + L-Aspartate ⇌ L-Glutamate + Oxaloacetate | cytosol | 2.6.1.1 | k141_14_30 or k141_19_51 or k141_46_16 or k141_49_25 or k141_64_40 | -
ASNN: L-asparaginase | L-Asparagine + H2O → L-Aspartate + Ammonium | cytosol | 3.5.1.1, 3.5.1.38, 3.5.5.4 | k141_29_75 or k141_66_103 | -
ASNS1: Asparagine synthase (glutamine-hydrolysing) | L-Aspartate + ATP + L-Glutamine + H2O → AMP + L-Asparagine + L-Glutamate + H+ + Diphosphate | cytosol | 6.3.5.4 | k141_66_103 | -
ASPO1: L-aspartate oxidase | L-Aspartate + H2O + O2 → Hydrogen peroxide + Ammonium + Oxaloacetate | cytosol | 1.4.3.16, 1.4.3.2 | k141_26_84 | -
ASPT: L-aspartase | L-Aspartate → Fumarate + Ammonium | cytosol | 4.3.1.1 | k141_84_12 | -